Dipeptidases in Saccharomyces cerevisiae S288C
Subsystem of Model Exported from COBRA Toolbox (hongzhonglu/yeast_GEM_multi_omics_analysis), a genome-scale metabolic model of Saccharomyces cerevisiae S288C. It holds 12 reactions and 3 genes.

reaction | equation | compartment | EC | gene rule | PMID
Methionine aminopeptidase 2 (MAP 2) (MetAP 2) (EC 3.4.11.18) (Peptidase M) | H2O + Met-Ala ⇌ L-methionine + L-alanine | cytoplasm | - | MAP2 or MAP1 | -
Vacuolar aminopeptidase 1 (EC 3.4.11.22) (Aminopeptidase yscI) (Leucine aminopeptidase IV) (LAPIV) (Lysosomal aminopeptidase III) (Polypeptidase) (Vacuolar aminopeptidase I) | H2O + Ala-Gly ⇌ L-alanine + L-glycine | cytoplasm | - | APE1 | -
Vacuolar aminopeptidase 1 (EC 3.4.11.22) (Aminopeptidase yscI) (Leucine aminopeptidase IV) (LAPIV) (Lysosomal aminopeptidase III) (Polypeptidase) (Vacuolar aminopeptidase I) | H2O + Ala-Leu ⇌ L-leucine + L-alanine | cytoplasm | - | APE1 | -
dipeptidase | H2O + Gly-Met → L-methionine + L-glycine | cytoplasm | - | - | -
dipeptidase | H2O + Ala-Asp → L-aspartate + L-alanine | cytoplasm | - | - | -
L-alanyl-gamma-L-glutamate peptidase | H2O + Ala-Glu → L-glutamate + L-alanine | cytoplasm | - | - | -
cytosol nonspecific dipeptidase | H2O + Ala-Gln → L-glutamine + L-alanine | cytoplasm | - | - | -
Cytosol non-specific dipeptidase | H2O + Ala-His → L-histidine + L-alanine | cytoplasm | - | - | -
Cytosol non-specific dipeptidase | H2O + Ala-Thr → L-alanine + L-threonine | cytoplasm | - | - | -
Cytosol non-specific dipeptidase | H2O + Gly-Asn → L-asparagine + L-glycine | cytoplasm | - | - | -
Cytosol non-specific dipeptidase | H2O + Gly-Gln → L-glutamine + L-glycine | cytoplasm | - | - | -
cytosol nonspecific dipeptidase | H2O + Gly-Glu → L-glutamate + L-glycine | cytoplasm | - | - | -

Genes: MAP2, MAP1, APE1